S1SBMLmodel (MolecularBioinformatics/NAD-GSMM): Lysine degradation (saccharopine pathway)
Organism: Homo sapiens
5 reactions and 3 genes.

1. SACCD3m L-Lysine + 2-Oxoglutarate + NADPH + H+ --> N6-(L-1,3-Dicarboxypropyl)-L-lysine + NADP+ + H2O, EC 1.5.1.8
   2-Oxoglutarate + H + L-Lysine + NADPH <-> H2O + NADP + N6-(L-1,3-Dicarboxypropyl)-L-lysine  (unknownCompartment2)
   Genes: AASS

2. r0525 N6-(L-1,3-Dicarboxypropyl)-L-lysine+NAD++H2O-->L-Glutamate+L-2-Aminoadipate6-semialdehyde+NADH+H+, EC 1.5.1.9
   H2O + NAD + N6-(L-1,3-Dicarboxypropyl)-L-lysine <-> L-Glutamate + H + L-2-Aminoadipate 6-semialdehyde + NADH  (unknownCompartment2)
   Genes: AASS

3. AASAD3m L-2-Aminoadipate6-semialdehyde+NAD++H2O-->L-2-Aminoadipate+NADH+H+, EC 1.2.1.31
   H2O + L-2-Aminoadipate 6-semialdehyde + NAD -> 2 H + L-2-Aminoadipate + NADH  (unknownCompartment2)
   Genes: ALDH7A1

4. r0450 L-2-Aminoadipate+2-Oxoglutarate-->2-Oxoadipate+L-Glutamate, EC 2.6.1.39
   2-Oxoglutarate + L-2-Aminoadipate <-> 2-Oxoadipate + L-Glutamate  (unknownCompartment2)
   Genes: AADAT

5. R03103 MitoCore L-2-Aminoadipate6-semialdehyde+NADP++H2O-->L-2-Aminoadipate+NADPH+H+, EC 1.2.1.31
   H2O + L-2-Aminoadipate 6-semialdehyde + NADP -> 2 H + L-2-Aminoadipate + NADPH  (unknownCompartment2)
   Genes: ALDH7A1

Genes: AASS, ALDH7A1, AADAT